One subsystem of Generic genome-scale metabolic model of Homo sapiens (vttresearch/Comp2GPR), a genome-scale metabolic model of Homo sapiens: 12 reactions and 9 genes.
The model file names no subsystems; reactions are grouped by the subsystem or pathway that their identifiers have in BiGG, VMH, KEGG or MetaCyc, so a group may be only a fragment of its pathway.

1. provitamin D3 to vitamin D3 conversion
   provitamin D3 => vitamin D3  (cytosol)

2. cytochrome P450 (23S,25,26-trihydroxyvitamin D3), EC 1.14.13.-
   23S,25,26-trihydroxyvitamin D3 + O2 => 25-hydroxyvitamin D3-26,23-lactol + H2O2  (cytosol)
   Genes: (COQ9 and COQ5 and COQ7 and COQ3 and COQ6 and COQ4) or CYP2E1 or CYP4V2
   Evidence: PMID 11012668

3. cytochrome P450 (25-hydroxyvitamin D3-26,23-lactol), EC 1.14.13.-
   25-hydroxyvitamin D3-26,23-lactol + O2 => 25-hydroxyvitamin D3-26,23-lactone + H2O2  (cytosol)
   Genes: (COQ9 and COQ5 and COQ7 and COQ3 and COQ6 and COQ4) or CYP2E1 or CYP4V2
   Evidence: PMID 11012668

4. cytochrome P450 (calcidiol), EC 1.14.15.16
   calcidiol + H+ + NADPH + O2 => (24R)-24,25-dihydroxycalciol + H2O + NADP+  (cytosol)
   Genes: CYP24A1
   Evidence: PMID 12466393, 12485911

5. cytochrome P450 (calcidiol), EC 1.14.15.16
   calcidiol + H+ + NADPH + O2 => (24R)-24,25-dihydroxycalciol + H2O + NADP+  (mitochondria)
   Genes: CYP24A1
   Evidence: PMID 12466393, 12485911

6. cytochrome P450 ((24R)-24,25-dihydroxycalciol), EC 3.4.24.16
   (24R)-24,25-dihydroxycalciol + H+ + NADH + O2 => 23S,25,26-trihydroxyvitamin D3 + H2O + NAD+  (mitochondria)
   Genes: CYP24A1
   Evidence: PMID 11012668

7. cytochrome P450 (23S,25,26-trihydroxyvitamin D3), EC 1.14.13.-
   23S,25,26-trihydroxyvitamin D3 + O2 => 25-hydroxyvitamin D3-26,23-lactol + H2O2  (mitochondria)
   Genes: (COQ9 and COQ5 and COQ7 and COQ3 and COQ6 and COQ4) or CYP2E1 or CYP4V2
   Evidence: PMID 11012668

8. cytochrome P450 (25-hydroxyvitamin D3-26,23-lactol), EC 1.14.13.-
   25-hydroxyvitamin D3-26,23-lactol + O2 => 25-hydroxyvitamin D3-26,23-lactone + H2O2  (mitochondria)
   Genes: (COQ9 and COQ5 and COQ7 and COQ3 and COQ6 and COQ4) or CYP2E1 or CYP4V2
   Evidence: PMID 11012668

9. cytochrome P450 (24-oxo-1alpha,25-dihydroxyvitamin D3), EC 1.14.13.-
   24-oxo-1alpha,25-dihydroxyvitamin D3 + H+ + NADPH + O2 => 24-oxo-1alpha,23,25-trihydroxyvitamin D3 + H2O + NADP+  (cytosol)
   Genes: (COQ9 and COQ5 and COQ7 and COQ3 and COQ6 and COQ4) or CYP2E1 or CYP4V2
   Evidence: PMID 11012668

10. cytochrome P450 (24-oxo-1alpha,25-dihydroxyvitamin D3), EC 1.14.13.-
   24-oxo-1alpha,25-dihydroxyvitamin D3 + H+ + NADPH + O2 => 24-oxo-1alpha,23,25-trihydroxyvitamin D3 + H2O + NADP+  (mitochondria)
   Genes: (COQ9 and COQ5 and COQ7 and COQ3 and COQ6 and COQ4) or CYP2E1 or CYP4V2
   Evidence: PMID 11012668

11. acetyl-CoA C-acyltransferase (24,25,26,27-Tetranor-23-Oxo-Hydroxyvitamin D3), EC 2.3.1.16
   NADPH + O2 + 24,25,26,27-Tetranor-23-Oxo-Hydroxyvitamin D3 => calcitroic acid + H2O + NADP+  (cytosol)
   Evidence: PMID 11012668

12. cytochrome P450 (24,25,26,27-Tetranor-23-Oxo-Hydroxyvitamin D3), EC 1.14.15.16
   NADPH + O2 + 24,25,26,27-Tetranor-23-Oxo-Hydroxyvitamin D3 => calcitroic acid + H2O + NADP+  (mitochondria)
   Genes: CYP24A1
   Evidence: PMID 11012668

Genes: COQ9, COQ5, COQ7, COQ3, COQ6, COQ4, CYP2E1, CYP4V2, CYP24A1

Subsystem: VITAMIN D METABOLISM